One subsystem of 2702.523 (emmamglass/bacterialvaginosis_interactions), a genome-scale metabolic model of Gardnerella vaginalis: 4 reactions and 3 genes.
The model file names no subsystems; reactions are grouped by the subsystem or pathway that their identifiers have in BiGG, VMH, KEGG or MetaCyc, so a group may be only a fragment of its pathway.
The model names genes by KEGG entries, such as sbr:SY1_23010. These are probably homologs, not this organism's own genes.

- Riboflavin + ATP <-> ADP + FMN in the cytosol. ATP:riboflavin 5'-phosphotransferase (EC 2.7.1.26), encoded by sbr:SY1_23010 or gvh:HMPREF9231_1208.
- ATP + FMN -> FAD + PPi in the cytosol. ATP:FMN adenylyltransferase (EC 2.7.7.2), encoded by sbr:SY1_23010 or gvh:HMPREF9231_1208.
- 5-Amino-6--5-phosphoribitylaminouracil + H2O -> 4--1-D-Ribitylamino-5-aminouracil + Phosphate in the cytosol. 5-amino-6-(5-phosphoribitylamino)uracil phosphatase (EC 3.1.3.-, 3.1.3.104), encoded by clt:CM240_0372.
- FAD + H2O -> FMN + AMP + 2 H+ in the cytosol. FAD nucleotidohydrolase (EC 3.6.1.18, 3.6.1.9), no gene assigned.

Subsystem: Riboflavin metabolism